One subsystem of KBase model GCF_000732945.1, a genome-scale metabolic model of Corynebacterium atypicum: 19 reactions and 15 genes.
The model file names no subsystems; reactions are grouped by the subsystem or pathway that their identifiers have in BiGG, VMH, KEGG or MetaCyc, so a group may be only a fragment of its pathway.

- NADP + Pretyrosine => NADPH + CO2 + L-Tyrosine in the cytosol. L-arogenate:NADP+ oxidoreductase (EC 1.3.1.78, 1.3.1.79), encoded by CATYP_RS00520. KEGG R00733.
- NADP + Shikimate <=> NADPH + H+ + 3-Dehydroshikimate in the cytosol. Shikimate:NADP+ 3-oxidoreductase (EC 1.1.1.25, 1.1.1.282), encoded by CATYP_RS04715. KEGG R02413.
- Oxaloacetate + Pretyrosine <=> L-Aspartate + Prephenate in the cytosol. L-arogenate:2-oxoglutarate aminotransferase (EC 2.6.1.57, 2.6.1.78), encoded by CATYP_RS00490. KEGG R01731.
- H+ + Prephenate => H2O + CO2 + Phenylpyruvate in the cytosol. prephenate hydro-lyase (decarboxylating; phenylpyruvate-forming) (EC 4.2.1.51, 4.2.1.91), encoded by CATYP_RS09815. KEGG R01373.
- H2O + Phosphoenolpyruvate + D-Erythrose4-phosphate => Phosphate + DAHP in the cytosol. Phosphoenolpyruvate:D-erythrose-4-phosphate C-(1-carboxyvinyl)transferase (phosphate hydrolysing, 2-carboxy-2-oxoethyl-forming) (EC 2.5.1.54, 4.1.2.15), encoded by CATYP_RS07250. KEGG R01826.
- DAHP => Phosphate + 5-Dehydroquinate in the cytosol. 2-Dehydro-3-deoxy-D-arabino-heptonate 7-phosphate phosphate-lyase (cyclyzing) (EC 4.2.3.4), encoded by CATYP_RS04730. KEGG R03083.
- 5-Dehydroquinate => H2O + 3-Dehydroshikimate in the cytosol. 3-Dehydroquinate hydro-lyase (EC 4.2.1.10), encoded by CATYP_RS04735. KEGG R03084.
- NAD + Pretyrosine => NADH + CO2 + L-Tyrosine in the cytosol. L-arogenate:NAD+ oxidoreductase (EC 1.3.1.43, 1.3.1.79), encoded by CATYP_RS00520. KEGG R00732.
- ATP + Shikimate => ADP + H+ + 3-phosphoshikimate in the cytosol. ATP:shikimate 3-phosphotransferase (EC 2.7.1.71), no gene assigned. KEGG R02412.
- Phosphoenolpyruvate + 3-phosphoshikimate <=> Phosphate + 5-O--1-Carboxyvinyl-3-phosphoshikimate in the cytosol. Phosphoenolpyruvate:3-phosphoshikimate 5-O-(1-carboxyvinyl)-transferase (EC 2.5.1.19), encoded by CATYP_RS02750. KEGG R03460.
- 5-O--1-Carboxyvinyl-3-phosphoshikimate => Phosphate + Chorismate in the cytosol. 5-O-(1-Carboxyvinyl)-3-phosphoshikimate phosphate-lyase (chorismate-forming) (EC 4.2.3.5), encoded by CATYP_RS04725. KEGG R01714.
- L-Glutamine + Chorismate => Pyruvate + L-Glutamate + H+ + Anthranilate in the cytosol. Chorismate pyruvate-lyase (amino-accepting) (EC 4.1.3.27), encoded by CATYP_RS10135. KEGG R00986.
- Anthranilate + PRPP => PPi + H+ + N-5-phosphoribosyl-anthranilate in the cytosol. N-(5-Phospho-D-ribosyl)anthranilate:pyrophosphate phosphoribosyl-transferase (EC 2.4.2.18), encoded by CATYP_RS10145. KEGG R01073.
- N-5-phosphoribosyl-anthranilate <=> 1-(2-carboxyphenylamino)-1-deoxyribulose 5-phosphate in the cytosol. N-(5-Phospho-beta-D-ribosyl)anthranilate ketol-isomerase (EC 5.3.1.24), encoded by CATYP_RS10150. KEGG R03509.
- H+ + 1-(2-carboxyphenylamino)-1-deoxyribulose 5-phosphate => H2O + CO2 + Indoleglycerol phosphate in the cytosol. 1-(2-Carboxyphenylamino)-1-deoxy-D-ribulose-5-phosphate carboxy-lyase(cyclizing) (EC 4.1.1.48), encoded by CATYP_RS10150 and CATYP_RS06915. KEGG R03508.
- Indoleglycerol phosphate <=> Glyceraldehyde3-phosphate + indol in the cytosol. (1S,2R)-1-C-(indol-3-yl)glycerol 3-phosphate D-glyceraldehyde-3-phosphate-lyase (EC 4.1.2.8, 4.2.1.20), encoded by CATYP_RS10155 and CATYP_RS10160. KEGG R02340.
- L-Serine + indol => H2O + L-Tryptophan in the cytosol. L-serine hydro-lyase (adding indole; L-tryptophan-forming) (EC 4.2.1.122, 4.2.1.20), encoded by CATYP_RS10155 and CATYP_RS10160. KEGG R00674.
- NH3 + Chorismate => H2O + Pyruvate + H+ + Anthranilate in the cytosol. chorismate pyruvate-lyase (amino-accepting; anthranilate-forming) (EC 4.1.3.27), encoded by CATYP_RS10135. KEGG R00985.
- Chorismate => Prephenate in the cytosol. Chorismate pyruvatemutase (EC 5.4.99.5), no gene assigned. KEGG R01715.

Genes: CATYP_RS10155, CATYP_RS10160, CATYP_RS00520, CATYP_RS04730, CATYP_RS10135, CATYP_RS04715, CATYP_RS09815, CATYP_RS04725, CATYP_RS00490, CATYP_RS10150, CATYP_RS10145, CATYP_RS02750, CATYP_RS04735, CATYP_RS07250, CATYP_RS06915

Subsystem: Phenylalanine, tyrosine and tryptophan biosynthesis